# Biosynthesis of various siderophores - Enterobacter hormaechei CAV1176
KEGG pathway ehm00975
Organism: Enterobacter hormaechei CAV1176 (Prokaryotes > Bacteria > Enterobacteria > Enterobacter)
Projected from a reference pathway through KEGG orthologs, so not all of it need apply to this organism.
Class: Metabolism > Biosynthesis of other secondary metabolites

## Aerobactin biosynthesis, lysine => aerobactin (module M00918, complete in this genome)
1) L-Lysine => N6-Hydroxy-L-lysine. L-Lysine + Oxygen + NADPH + H+ <=> N6-Hydroxy-L-lysine + NADP+ + H2O (R00448, EC 1.14.13.59). Catalysed by lysine N6-hydroxylase: AB284_11220.
2) N6-Hydroxy-L-lysine => N6-Acetyl-N6-hydroxy-L-lysine. Acetyl-CoA + N6-Hydroxy-L-lysine <=> CoA + N6-Acetyl-N6-hydroxy-L-lysine (R03168, EC 2.3.1.102). Catalysed by acetyl CoA:N6-hydroxylysine acetyl transferase: AB284_11230.
3) N6-Acetyl-N6-hydroxy-L-lysine + Citrate => N2-Citryl-N6-acetyl-N6-hydroxy-L-lysine. Citrate + N6-Acetyl-N6-hydroxy-L-lysine + ATP <=> N2-Citryl-N6-acetyl-N6-hydroxy-L-lysine + AMP + Diphosphate (R10090, EC 6.3.2.38). Catalysed by N2-citryl-N6-acetyl-N6-hydroxylysine synthase: AB284_11235.
4) N2-Citryl-N6-acetyl-N6-hydroxy-L-lysine => Aerobactin. N2-Citryl-N6-acetyl-N6-hydroxy-L-lysine + N6-Acetyl-N6-hydroxy-L-lysine + ATP <=> Aerobactin + AMP + Diphosphate (R10091, EC 6.3.2.39). Catalysed by aerobactin synthase: AB284_11225.

## Further reactions
- Links L-Aspartate 4-semialdehyde and L-2,4-Diaminobutanoate. L-Glutamate + L-Aspartate 4-semialdehyde <=> 2-Oxoglutarate + L-2,4-Diaminobutanoate (R06977, EC 2.6.1.76). Catalysed by diaminobutyrate-2-oxoglutarate transaminase: AB284_10665.
- Links L-2,4-Diaminobutanoate and 1,3-Diaminopropane. L-2,4-Diaminobutanoate <=> 1,3-Diaminopropane + CO2 (R07650, EC 4.1.1.86). Catalysed by L-2,4-diaminobutyrate decarboxylase: AB284_10660.

## Modules complete in this genome
- Aerobactin biosynthesis, lysine => aerobactin (M00918)
